Cholesterol metabolism in Alistipes timonensis JC136
Subsystem of AGORA2 Alistipes timonensis JC136, a genome-scale metabolic model of Alistipes timonensis JC136, version 2.01. It holds 4 reactions and 2 genes.

1. Dimethylallyltranstransferase (DMATT), EC 2.5.1.1
   Dimethylallyl diphosphate + Isopentenyl diphosphate → Geranyl diphosphate + Diphosphate  (cytosol)
   Genes: unknown gene and BLU78_RS04820 and unknown genes

2. Geranyltranstransferase (GRTT), EC 2.5.1.10
   Geranyl diphosphate + Isopentenyl diphosphate → Farnesyl diphosphate + Diphosphate  (cytosol)
   Genes: unknown genes and BLU78_RS04820

3. Farnesyltranstransferase (FRTT), EC 2.5.1.29
   Farnesyl diphosphate + Isopentenyl diphosphate → 2-trans,6-trans,10-trans-geranylgeranyl diphosphate(3-) + Diphosphate  (cytosol)
   Genes: BLU78_RS04820

4. Farnesyltranstransferase (Trans, Trans, Cis-Geranylgeranyl Diphosphate-Generating) (FT), EC 2.5.1.-
   Farnesyl diphosphate + Isopentenyl diphosphate → Diphosphate + trans,trans,cis-Geranylgeranyl diphosphate  (cytosol)
   Genes: uppS

Genes: BLU78_RS04820, uppS